Reactions with no subsystem in Gardnerella vaginalis 41V
Subsystem of 907262.3 (emmamglass/bacterialvaginosis_interactions), a genome-scale metabolic model of Gardnerella vaginalis 41V. It holds 96 reactions and 46 genes.
Identifiers like gvg:HMPREF0421_21230 are KEGG genes, often of other species, which seem to stand in for this genome's matching genes.

1. biotin carboxylase (rxn34708_c), EC 6.3.4.14
   ATP + H2CO3 + Holo-[carboxylase] <=> ADP + Phosphate + H+ + Carboxybiotin-carboxyl-carrier protein  (cytosol)
   Genes: gvg:HMPREF0421_21230

2. N-Acetylmuramoyl-Ala amidohydrolase (rxn02875_c), EC 3.5.1.28
   N-Acetylmuramoyl-Ala + H2O <=> N-Acetyl-D-muramoate + L-Alanine  (cytosol)
   Genes: aur:HMPREF9243_1865 or lagl:BEN83_03485 or aft:BBF96_05200 or cth:Cthe_0605

3. aminopeptidase (ala-gln) (rxn30241_c)
   L-ala-L-gln + H2O <=> L-Alanine + L-Glutamine  (cytosol)

4. aminopeptidase (ala-his) (rxn30239_c)
   L-ala-L-his + H2O <=> L-Histidine + L-Alanine  (cytosol)

5. Protein biosynthesis (protein_rxn)
   0.5 L-Alanine + 0.25 L-Arginine + 0.5 L-Asparagine + 0.5 L-Aspartate + 0.05 L-Cysteine + 0.25 L-Glutamine + 0.5 L-Glutamate + 0.5 Glycine + 0.05 L-Histidine + 0.5 L-Isoleucine + 0.5 L-Leucine + 0.5 L-Lysine + 0.25 L-Methionine + 0.5 L-Phenylalanine + 0.25 L-Proline + 0.5 L-Serine + 0.5 L-Threonine + 0.05 L-Tryptophan + 0.25 L-Tyrosine + 0.5 L-Valine + H2O + 20 ATP => Protein biosynthesis + 20 ADP + 20 Phosphate  (cytosol)

6. Biomass Reaction (biomass_GmPos)
   0.4 Protein biosynthesis + 0.15 RNA transcription + 0.05 DNA replication + 0.05 Lipid + 0.2 Cell Wall polymer + 0.2 Cofactor Pool + 20 H2O + 20 ATP => Biomass + 20 ADP + 20 Phosphate  (cytosol)

7. aminopeptidase (ala-leu) (rxn30240_c)
   L-ala-L-leu + H2O <=> L-Alanine + L-Leucine  (cytosol)

8. aminopeptidase (met-ala) (rxn30247_c)
   L-met-L-ala + H2O <=> L-Alanine + L-Methionine  (cytosol)

9. para-aminobenzoate synthetase component II (rxn11258_c)
   L-Glutamine + Chorismate => ABEE + Pyruvate + L-Glutamate + H+  (cytosol)

10. (S)-2-Acetolactate pyruvate-lyase (carboxylating) (rxn34626_c), EC 2.2.1.6
   2-Hydroxyethyl-ThPP + Pyruvate <=> (2S)-2-hydroxy-2-methyl-3-oxobutanoate + TPP  (cytosol)
   Genes: gvh:HMPREF9231_0674

11. (S)-2-Aceto-2-hydroxybutanoate pyruvate-lyase (carboxylating) (rxn31792_c), EC 2.2.1.6
   2-Oxobutyrate + 2-Hydroxyethyl-ThPP <=> 2-Aceto-2-hydroxybutanoate + TPP  (cytosol)
   Genes: gvh:HMPREF9231_0674

12. 2-Acetolactate pyruvate-lyase (carboxylating) (rxn33391_c), EC 2.2.1.6
   Pyruvate + 2-Hydroxyethyl-ThPP <=> TPP + ALCTT  (cytosol)
   Genes: gvh:HMPREF9231_0674

13. Pyruvate Oxidase (2) (rxn10878_c)
   H2O + 1.5 O2 + Phosphate + Pyruvate + H+ <=> CO2 + 2 H2O2 + Acetylphosphate  (cytosol)

14. Ornithine Aminotransferase (rxn30091_c)
   2,5-Diaminopentanoate + 2-Oxoglutarate <=> L-Glutamate + L-Glutamate5-semialdehyde  (cytosol)

15. Cofactor Pool (cofactor_rxn)
   0.005 Mn2+ + 0.005 Na+ + 0.005 Ca2+ + 0.005 K+ + 0.005 BIOT + 0.005 PAN + 0.005 Pyridoxol + 0.005 Folate + 0.005 Nicotinamide + 0.005 ABEE + 0.005 Riboflavin + 0.005 Thiamin + 0.005 Co2+ + 0.005 Mg + 0.005 Fe2+ + 0.005 Cl- + 0.005 Acetyl-CoA + 0.0005 CoA + 0.0005 FAD + 0.005 NAD + 0.005 NADH + 0.005 NADP + 0.005 NADPH + 0.005 ATP + 0.005 ADP + 0.5 Phosphate + 0.005 PPi + 0.005 GTP + 0.005 GDP => Cofactor Pool  (cytosol)

16. Pled (rxn26310_c), EC 2.7.7.65
   2 GTP <=> 2 PPi + cdiGMP + 2 H+  (cytosol)
   Genes: mbu:Mbur_1899 or pcay:FRD00_28285 or bmx:BMS_2753 or bsed:DN745_08300 or dto:TOL2_C38020 or cap:CLDAP_13880

17. tRNA-guanine:queuine tRNA-ribosyltransferase (rxn06485_c), EC 2.4.2.29
   Base Q + tRNA guanine <=> tRNA queuine + Guanine  (cytosol)
   Genes: gvh:HMPREF9231_0066

18. Alpha-Amylase, Amy3, Putative / 1,4-Alpha-D-Glucan Glucanohydrolase, Putative (rxn31228_c), EC 3.2.1.1
   Starch <=> Dextrin  (cytosol)
   Genes: gvg:HMPREF0421_20243 or gvg:HMPREF0421_20579

19. Glycodeoxycholate amidohydrolase (rxn03094_c), EC 3.5.1.24
   Glycodeoxycholate + H2O <=> Deoxycholate + Glycine  (cytosol)
   Genes: metg:HT051_02635

20. Taurodeoxycholate amidohydrolase (rxn03095_c), EC 3.5.1.24
   Taurodeoxycholate + H2O <=> Taurine + Deoxycholate  (cytosol)
   Genes: metg:HT051_02635

21. CTP:tRNA cytidylyltransferase (rxn16221_c), EC 2.7.7.72
   CTP + tRNA with a 3' cytidine <=> tRNA with a 3' CC + PPi + H+  (cytosol)
   Genes: chu:CHU_2535

22. ATP:tRNA adenylyltransferase (rxn16223_c), EC 2.7.7.72
   tRNA with a 3' CC + ATP <=> tRNA with a 3' CCA end + PPi + H+  (cytosol)
   Genes: chu:CHU_2535

23. ATP:adenylylsulfate 3'-phosphotransferase (rxn03372_c), EC 2.7.1.25
   Adenylylselenate + ATP <=> 3'-Phosphoadenylylselenate + ADP + H+  (cytosol)
   Genes: azt:TSH58p_03810 or rpe:RPE_1761 or gak:X907_0578 or abq:ABAZ39_06030 or pmob:HG718_01310

24. rxn11637 (rxn11637_c)
   NADPH + 3'-Phosphoadenylylselenate <=> NADP + Adenosine 3-5-bisphosphate + H+ + Selenite  (cytosol)

25. 3'(2'),5'-BISPHOSPHATE-NUCLEOTIDASE-RXN (rxn32810_c), EC 3.1.3.7
   Adenosine 3-5-bisphosphate + H2O => Phosphate + AMP  (cytosol)
   Genes: dal:Dalk_2742 or gvg:HMPREF0421_20492

26. Hydrogen-sulfide:ferredoxin oxidoreductase (rxn11987_c), EC 1.8.7.1
   3 H2O + Selenide + 6 Oxidizedferredoxin <=> 7 H+ + Selenite + 6 Reducedferredoxin  (cytosol)

27. Hydrogen selenide:NADP+ oxidoreductase (rxn06418_c), EC 1.8.1.2
   3 H2O + 3 NADPH + Selenide <=> 3 NADP + 10 H+ + Selenite  (cytosol)

28. Os03g0599800 protein (rxn21936_c), EC 5.4.99.30
   UDP-L-arabinofuranose <=> UDP-L-arabinose  (cytosol)
   Genes: lacy:A4V08_23345 or gvg:HMPREF0421_20414

29. dTDPglucose 4-epimerase (rxn32605_c), EC 5.1.3.2
   dTDPglucose <=> dTDP-galactose  (cytosol)
   Genes: con:TQ29_09885 or gvg:HMPREF0421_21174

30. Udp-Glucose:1,2-Diacyl-3-O-(Alpha-D-Glucopyranosyl)-Sn-Glycerol (1->2) Glucosyltransferase (rxn06869_c), EC 2.4.1.208
   1,2-Diacyl-3-O-(alpha-D-glucopyranosyl)-sn-glycerol + UDP-glucose <=> Glcalpha1->2Glcalpha1->3acyl2Gro + UDP  (cytosol)
   Genes: fma:FMG_0874

31. Melibiose Galactohydrolase (Glc-A) (rxn34775_c)
   H2O + Melibiose <=> Galactose + ALPHA-D-GLUCOSE  (cytosol)
   Genes: bcor:BCOR_0138

32. B-Galactosidase (rxn29965_c), EC 3.2.1.108, 3.2.1.23
   D-Glucose + Galactose => LACT + H2O  (cytosol)
   Genes: nao:Y958_30200 or alus:STSP2_02529 or gvg:HMPREF0421_20100 or tit:Thit_0052

33. O3-Acetyl-L-serine acetate-lyase (adding hydrogen sulfide) (rxn33241_c), EC 2.5.1.47, 2.5.1.49
   H2S2O3 + O-Acetyl-L-serine + trdrd <=> L-Cysteine + Acetate + H+ + Sulfite + trdox  (cytosol)
   Genes: gvh:HMPREF9231_0553 or pfla:Pflav_073950

34. Citrate Oxaloacetate-Lyase (Forming Acetate From The Pro-S Carboxymethyl Group Of Citrate) (rxn00265_c), EC 4.1.3.6
   Citrate <=> Acetate + Oxaloacetate  (cytosol)

35. Hydrogen Sulfide Nadp Oxidoreductase (rxn31408_c)
   3 H2O + NADP + H2S <=> NADPH + 5 H+ + Sulfite  (cytosol)

36. Amp,Sulfite:Thioredoxin-Disulfide Oxidoreductase(Adenosine-5'-Phosphosulfate-Forming) (rxn05256_c), EC 1.8.4.10
   APS + trdrd <=> AMP + H+ + Sulfite + trdox  (cytosol)

37. biotin synthase (ala-L producing) (rxn10089_c)
   L-Cysteine + Dethiobiotin => L-Alanine + 2 H+ + BIOT  (cytosol)

38. Cyanoglycoside glucohydrolase (rxn32425_c), EC 3.2.1.21
   Cyanoglycoside + H2O <=> Cyanohydrin + D-Glucose  (cytosol)
   Genes: noa:BKM31_32915

39. R05617_c (rxn31476_c)
   14 Farnesylfarnesylgeraniol + 37 1-4-Dihydroxy-2-naphthoate <=> 47 2dmmq7 + 27 CO2 + 14 PPi + 135 H+  (cytosol)
   Genes: gvh:HMPREF9231_0993

40. Fructokinase (rxn33497_c), EC 2.7.1.1, 2.7.1.4
   ATP + D-Fructose <=> ADP + H+ + D-fructose-6-phosphate  (cytosol)
   Genes: gvh:HMPREF9231_0350

41. Monocarboxylic acid amide amidohydrolase (rxn06522_c), EC 3.5.1.4
   Monocarboxylic acid amide + H2O <=> NH3 + Carboxylic acid  (cytosol)
   Genes: lagg:B0E33_10030 or vei:Veis_0353

42. Atp:L-Selenomethione S-Adenosyltransferase (rxn03264_c), EC 2.5.1.6
   H2O + ATP + Selenomethionine <=> Se-Adenosylselenomethionine + Phosphate + PPi + H+  (cytosol)
   Genes: gvg:HMPREF0421_20762

43. Se-Adenosylselenohomocysteine hydrolase (rxn03378_c), EC 3.3.1.1
   Se-Adenosylselenohomocysteine + H2O <=> Selenohomocysteine + Adenosine  (cytosol)
   Genes: gvh:HMPREF9231_1173

44. ATP:N-acetyl-D-glucosamine 1-phosphotransferase (rxn15882_c), EC 2.7.1.162
   ATP + N-Acetyl-beta-D-glucosamine <=> 2-acetamido-2-deoxy-1-O-phosphonato-alpha-D-glucopyranose + ADP + H+  (cytosol)
   Genes: mro:MROS_1678

45. 2-dehydro-L-idonate:NADP+ 5-oxidoreductase (rxn15833_c), EC 1.1.1.274
   2-Dehydro-D-galactonate + NADP <=> 2,5-diketo-D-gluconate + NADPH + H+  (cytosol)
   Genes: gvg:HMPREF0421_20375

46. NAD kinase (dTTP) (rxn10060_c), EC 2.7.1.23
   NAD + TTP <=> NADP + H+ + dTDP  (cytosol)

47. DNA replication (dna_rxn)
   dATP + 0.5 dCTP + TTP + 0.5 dGTP + 4 ATP + H2O => DNA replication + 4 ADP + 4 Phosphate + PPi  (cytosol)

48. Phosphatidylglycerol synthase (n-C16:0) (rxn09111_c), EC 2.7.8.5
   CDP-1,2-dihexadecanoylglycerol + Glycerol-3-phosphate <=> Phosphatidylglycerophosphate dihexadecanoyl + CMP  (cytosol)

49. Lipid composition (lipid_rxn)
   0.005 Phosphatidylglycerophosphate ditetradecanoyl + 0.005 Diglucosyl-1,2 dipalmitoylglycerol + 0.005 Monoglucosyl-1,2 dipalmitoylglycerol + 0.005 Phosphatidylglycerophosphate dihexadecanoyl + 0.005 Phosphatidylglycerol dioctadecanoyl + 0.005 Diglucosyl-1,2 dimyristoylglycerol + 0.005 Monoglucosyl-1,2 dimyristoylglycerol => Lipid  (cytosol)

50. CDP-Diacylglycerol pyrophostatase (n-C16:0) (rxn08202_c), EC 3.6.1.26
   CDP-1,2-dihexadecanoylglycerol + H2O <=> 1,2-dihexadecanoyl-sn-glycerol 3-phosphate + CMP + H+  (cytosol)

51. palmitoyl-1-acylglycerol-3-phosphate O-acyltransferase (rxn10211_c), EC 2.3.1.51
   1-hexadecanoyl-sn-glycerol 3-phosphate + Palmitoyl-CoA <=> CoA + 1,2-dihexadecanoyl-sn-glycerol 3-phosphate  (cytosol)

52. diacylglycerol kinase (n-C16:0) (rxn34879_c), EC 2.7.1.107
   ATP + 1,2-Diacyl-sn-glycerol dihexadecanoyl <=> ADP + 1,2-dihexadecanoyl-sn-glycerol 3-phosphate  (cytosol)

53. 5',5'''-P-1,P-4-tetraphosphate phosphorylase (rxn12854_c)
   ADP + GTP + H+ <=> H2O + Phosphate + AppppA  (cytosol)

54. Pyridoxal 5'-Phosphate Synthase (Glutamine Hydrolyzing) (rxn23024_c), EC 4.3.3.6
   NH3 + ribose-5-phosphate + Glyceraldehyde3-phosphate => Pyridoxal phosphate + 4 H2O + Phosphate + H+  (cytosol)

55. fatty-acid--CoA ligase (n-C24:0), peroxisomal (rxn09446_c)
   tetracosanoate + ATP + CoA => Lignoceroyl-CoA + PPi + AMP + H+  (cytosol)

56. fatty acid oxidation (tetradecansoyl-CoA), peroxisomal (rxn09463_c)
   3 H2O + 3 NAD + 3 O2 + 3 CoA + Lignoceroyl-CoA <=> 3 NADH + 3 Acetyl-CoA + 3 H2O2 + 3 H+ + strcoa  (cytosol)

57. Fatty acid oxidation (double bond on odd num. carbon), peroxisomal (rxn09471_c)
   6 H2O + 6 NAD + 5 O2 + 6 CoA + Tetradecenoyl-CoA <=> 6 NADH + 7 Acetyl-CoA + 5 H2O2 + 7 H+  (cytosol)

58. stearoyl-1-acylglycerol-3-phosphate O-acyltransferase (rxn10213_c), EC 2.3.1.51
   strcoa + 1-octadecanoyl-sn-glycerol 3-phosphate + H+ <=> CoA + 1,2-dioctadecanoyl-sn-glycerol 3-phosphate  (cytosol)

59. cardiolipin hydrolase (periplasm, n-C18:0) (rxn08224_c)
   cardiolipin tetraoctadecanoyl + H2O <=> 1,2-dioctadecanoyl-sn-glycerol 3-phosphate + Phosphatidylglycerol dioctadecanoyl  (cytosol)

60. cardiolipin synthase (periplasmic, n-C18:0) (rxn08231_c)
   2 Phosphatidylglycerol dioctadecanoyl <=> Glycerol + cardiolipin tetraoctadecanoyl  (cytosol)

61. Decaprenyl diphosphate synthase (rxn39069_c)
   7 Isopentenyldiphosphate + Farnesyldiphosphate <=> (E,E,E,E,E,E,E,Z,Z) Decaprenyl diphosphate + 7 PPi + 7 H+  (cytosol)

62. undecaprenyl-diphosphate synthase (rxn30323_c)
   (E,E,E,E,E,E,E,Z,Z) Decaprenyl diphosphate + Isopentenyldiphosphate <=> PPi + H+ + Bactoprenyl diphosphate  (cytosol)

63. R08125 (rxn15721_c), EC 3.5.-.-
   Fructoselysine 6-phosphate + H2O <=> L-Lysine + 6-O-phosphonato-alpha-D-glucopyranose  (cytosol)

64. Glucose 6-Phosphate Dehydrogenase (G6P-A) (rxn35355_c), EC 1.1.1.49
   6-O-phosphonato-alpha-D-glucopyranose + NADP <=> NADPH + H+ + 6-phospho-D-glucono-1-5-lactone  (cytosol)
   Genes: gvg:HMPREF0421_21326

65. protoporphyrinogen oxidase anaerobic (rxn13893_c)
   ProtoporphyrinogenIX <=> 6 H+ + Protoporphyrin  (cytosol)

66. Protoporphyrinogen oxidase (rxn32239_c), EC 1.3.3.4
   3 O2 + 6 H+ + ProtoporphyrinogenIX <=> 6 H2O + Protoporphyrin  (cytosol)

67. UTP:D-fructose-6-phosphate 1-phosphotransferase (rxn15065_c), EC 2.7.1.11
   UTP + 6-O-phosphonato-beta-D-fructofuranose <=> UDP + H+ + 1,6-di-O-phosphonato-beta-D-fructofuranose  (cytosol)

68. CTP:D-fructose-6-phosphate 1-phosphotransferase (rxn15063_c), EC 2.7.1.11
   CTP + 6-O-phosphonato-beta-D-fructofuranose <=> 1,6-di-O-phosphonato-beta-D-fructofuranose + H+ + CDP  (cytosol)

69. AcylCarrierProteinSynthase (rxn21132_c)
   H2O + CoA => Adenosine 3-5-bisphosphate + 2 H+ + Phosphopantetheine  (cytosol)

70. UDP-N-acetylmuramate:L-alanyl-gamma-D-glutamyl-meso-diaminopimelate-D-alanine ligase (rxn09360_c)
   ATP + UDP-MurNAc + L-alanine-D-glutamate-meso-2,6-diaminoheptanedioate-D-alanine <=> UDP-N-acetylmuramoyl-L-alanyl-D-gamma-glutamyl-meso-2,6-diaminopimelate-D-alanine + ADP + Phosphate + H+  (cytosol)

71. UDP-N-acetylmuramoyl-L-alanyl-D-gamma-glutamyl-meso-2,6-diaminopimelate-D-alanine L,D-carboxypeptidase (rxn09359_c)
   UDP-N-acetylmuramoyl-L-alanyl-D-gamma-glutamyl-meso-2,6-diaminopimelate-D-alanine + H2O <=> D-Alanine + UDP-N-acetylmuramoyl-L-alanyl-D-gamma-glutamyl-meso-2-6-diaminopimelate  (cytosol)

72. L-Aspartate:ammonia ligase (ADP-forming) (rxn00339_c), EC 6.3.1.4
   ATP + NH3 + L-Aspartate => L-Asparagine + ADP + Phosphate + H+  (cytosol)

73. diacylglycerol kinase (n-C14:0) (rxn08295_c), EC 2.7.1.107
   1,2-Diacyl-sn-glycerol ditetradecanoyl + ATP <=> 1,2-ditetradecanoyl-sn-glycerol 3-phosphate + ADP  (cytosol)

74. CDP-Diacylglycerol pyrophostatase (n-C14:0) (rxn08200_c), EC 3.6.1.26
   CDP-1,2-ditetradecanoylglycerol + H2O <=> CMP + H+ + 1,2-ditetradecanoyl-sn-glycerol 3-phosphate  (cytosol)

75. 1-tetradecanoyl-sn-glycerol 3-phosphate O-acyltransferase (n-C14:0) (rxn08084_c), EC 2.3.1.51
   1-tetradecanoyl-sn-glycerol 3-phosphate + H+ + Myristoyl-ACP <=> 1,2-ditetradecanoyl-sn-glycerol 3-phosphate + ACP  (cytosol)

76. glycerol-3-phosphate acyltransferase (C14:0) (rxn08547_c), EC 2.3.1.15
   Glycerol-3-phosphate + Myristoyl-ACP <=> ACP + 1-tetradecanoyl-sn-glycerol 3-phosphate  (cytosol)

77. Peptidoglycan synthesis (peptidoglycan_rxn)
   Undecaprenyl-diphospho-N-acetylmuramoyl-(N-acetylglucosamine)-L-alanyl-gamma-D-glutamyl-L-lysyl-D-alanyl-D-alanine + Undecaprenyl-diphospho-N-acetylmuramoyl--N-acetylglucosamine-L-ala-D-glu-meso-2-6-diaminopimeloyl-D-ala-D-ala + 4 ATP + H2O => generic peptidoglycan (mass) + Bactoprenyl diphosphate + 0.5 D-Alanine + 4 ADP + 4 Phosphate  (cytosol)

78. Gram positive cell wall biosynthesis (GmPos_cellwall)
   0.05 Teichoic acid + 1.5 generic peptidoglycan (mass) => Cell Wall polymer  (cytosol)

79. Glycerol-3-Phosphate: Acyl-Coa Acyltransferase (16:0) (rxn10202_c), EC 2.3.1.15
   H+ + Glycerol-3-phosphate + Palmitoyl-CoA <=> CoA + 1-hexadecanoyl-sn-glycerol 3-phosphate  (cytosol)

80. myristoyl-UDP-glucosyltransferase (monoglucosyl) (rxn10281_c)
   UDP-glucose + 1,2-Diacyl-sn-glycerol ditetradecanoyl <=> UDP + Monoglucosyl-1,2 dimyristoylglycerol  (cytosol)

81. myristoyl-UDP-glucosyltransferase (diglucosyl) (rxn10272_c)
   Monoglucosyl-1,2 dimyristoylglycerol + UDP-glucose <=> Diglucosyl-1,2 dimyristoylglycerol + UDP  (cytosol)

82. Sodium Pump (rxn18910_c), EC 3.6.3.9, 7.2.2.l
   2 K+ [extracellular] + H2O [extracellular] + ATP [cytosol] + 3 Na+ [extracellular] <=> ADP [cytosol] + Phosphate [cytosol] + H+ [cytosol] + 2 K+ [cytosol] + 3 Na+ [cytosol]

83. palmitoyl-UDP-glucosyltransferase (monoglucosyl) (rxn10280_c)
   1,2-Diacyl-sn-glycerol dihexadecanoyl + UDP-glucose <=> UDP + Monoglucosyl-1,2 dipalmitoylglycerol  (cytosol)

84. palmitoyl-UDP-glucosyltransferase (diglucosyl) (rxn10271_c)
   UDP-glucose + Monoglucosyl-1,2 dipalmitoylglycerol <=> UDP + Diglucosyl-1,2 dipalmitoylglycerol  (cytosol)

85. aminopeptidase (pro-gly) (rxn08133_c), EC 3.4.11.2
   L-Prolinylglycine + H2O => Glycine + 2 H+ + L-Proline  (cytosol)

86. Nitric Oxide,Nad(P)H:Oxygen Oxidoreductase (rxn20769_c), EC 1.14.12.17
   2 O2 + 2 NO + NADH-P-OR-NOP <=> H+ + 2 Nitrate + NAD(P)+  (cytosol)

87. RNA transcription (rna_rxn)
   0.5 CTP + 0.5 UTP + 2 ATP + 0.5 GTP + H2O => RNA transcription + 2 ADP + 2 Phosphate + PPi  (cytosol)

88. (E)-Octaprenyl-Diphosphate:Isopentenyl-Diphosphate Octaprenyltranstransferase (rxn05028_c), EC 2.5.1.-, 2.5.1.84, 2.5.1.85
   Isopentenyldiphosphate + Farnesylfarnesylgeraniol => Solanesyl diphosphate + PPi + H+  (cytosol)

89. OPPSYN-RXN (rxn38904_c), EC 2.5.1.-
   Isopentenyldiphosphate + Solanesyl diphosphate => PPi + H+ + (2E,6E,10E,14E,18E,22E,26E,30E,34E)-3,7,11,15,19,23,27,31,35,39-decamethyltetraconta-2,6,10,14,18,22,26,30,34,38-decaen-1-yl diphosphate  (cytosol)

90. undecaprenyl-diphosphate synthase (rxn30322_c)
   (2E,6E,10E,14E,18E,22E,26E,30E,34E)-3,7,11,15,19,23,27,31,35,39-decamethyltetraconta-2,6,10,14,18,22,26,30,34,38-decaen-1-yl diphosphate + Isopentenyldiphosphate => PPi + H+ + Bactoprenyl diphosphate  (cytosol)

91. Phosphatidylglycerol synthase (n-C14:0) (rxn09109_c), EC 2.7.8.5
   Glycerol-3-phosphate + CDP-1,2-ditetradecanoylglycerol <=> CMP + Phosphatidylglycerophosphate ditetradecanoyl  (cytosol)

92. ornithine carbamoyltransferase (rxn30043_c), EC 2.1.3.3
   Carbamoylphosphate + 2,5-Diaminopentanoate => Phosphate + H+ + Citrulline  (cytosol)

93. Nicotinate Nucleotide Pyrophosphate Phosphoribosyltransferase Carboxylating (rxn31437_c)
   3 Quinolinate + H+ + 5 PRPP => 6 PPi + 13 CO + 3 Nicotinate ribonucleotide  (cytosol)

94. Teichoic acid biosynthesis (teichoicacid_rxn)
   N-Acetyl-beta-D-mannosaminyl-1,4-N-acetyl-D- glucosaminyldiphosphoundecaprenol + CDPglycerol => Teichoic acid + CMP  (cytosol)

95. rxn41785_c, EC 1.17.1.11
   NAD + 2 Formate + 2 Oxidized-ferredoxins <=> NADH + 2 CO2 + H+ + 2 Reduced-ferredoxins  (cytosol)

96. rxn41598_c, EC 1.18.6.2
   40 H2O + 40 ATP + N2 + 12 Reduced-ferredoxins <=> 40 ADP + 40 Phosphate + 2 NH3 + 26 H+ + 3 H2 + 12 Oxidized-ferredoxins  (cytosol)

Genes: gvg:HMPREF0421_21230, aur:HMPREF9243_1865, lagl:BEN83_03485, aft:BBF96_05200, cth:Cthe_0605, mbu:Mbur_1899, pcay:FRD00_28285, bmx:BMS_2753, bsed:DN745_08300, dto:TOL2_C38020, cap:CLDAP_13880, gvh:HMPREF9231_0066, gvg:HMPREF0421_20243, gvg:HMPREF0421_20579, gvg:HMPREF0421_21326, metg:HT051_02635, chu:CHU_2535, azt:TSH58p_03810, rpe:RPE_1761, gak:X907_0578, abq:ABAZ39_06030, pmob:HG718_01310, dal:Dalk_2742, gvg:HMPREF0421_20492, lacy:A4V08_23345, gvg:HMPREF0421_20414, con:TQ29_09885, gvg:HMPREF0421_21174, fma:FMG_0874, bcor:BCOR_0138, gvh:HMPREF9231_0553, pfla:Pflav_073950, noa:BKM31_32915, gvh:HMPREF9231_0993, gvh:HMPREF9231_0350, nao:Y958_30200, alus:STSP2_02529, gvg:HMPREF0421_20100, tit:Thit_0052, lagg:B0E33_10030, vei:Veis_0353, gvg:HMPREF0421_20762, gvh:HMPREF9231_1173, gvh:HMPREF9231_0674, mro:MROS_1678, gvg:HMPREF0421_20375